Glutamate metabolism in Streptococcus agalactiae str Gottschalk 998A
Subsystem of AGORA2 Streptococcus agalactiae str Gottschalk 998A, a genome-scale metabolic model of Streptococcus agalactiae str Gottschalk 998A, version 2.01. It holds 5 reactions and 5 genes.

reaction | equation | compartment | EC | gene rule | PMID
L-Alanine Transaminase | 2-Oxoglutarate + L-alanine <-> L-glutamate + Pyruvate | cytosol | 2.6.1.2 | 1105241.3.1777.peg | -
ATP:L-glutamate 1-phosphotransferase | ATP + L-glutamate + H+ <-> ADP + L-Glutamyl 1-phosphate | cytosol | - | QOR44_RS08600 or SAG0215_RS112270 | -
Glutamine Synthetase | ATP + L-glutamate + Ammonium -> ADP + L-glutamine + H+ + phosphate | cytosol | 6.3.1.2 | 1105241.3.1899_18.peg | -
glutamate racemase | D-Glutamate <-> L-glutamate | cytosol | 5.1.1.3 | 1105241.3.1848.peg | -
1-pyrroline-5-carboxylate dehydrogenase | 1-Pyrroline-5-carboxylate + 2 H2O + NAD+ -> L-glutamate + H+ + NADH | cytosol | 1.5.1.12 | - | -